One subsystem of GCA_000012845.1 (dienerlab/2026_strain_course), a genome-scale metabolic model of an organism or community that the file does not name: 4 reactions and 1 gene.

reaction | equation | compartment | EC | gene rule | PMID
myristate-[acyl-carrier-protein] ligase | ATP + ACP + Myristic acid => H+ + AMP + PPi + Myristoyl-ACP | cytosol | 6.2.1.20 | CP000140_1_614 | -
laurate-[acyl-carrier-protein] ligase | ATP + ACP + ddca => H+ + AMP + PPi + Dodecanoyl-ACP | cytosol | 6.2.1.20 | CP000140_1_614 | -
acyl-[acyl-carrier-protein] synthetase  (n-C10:0) | ATP + ACP + Decanoate => H+ + AMP + PPi + Decanoyl-ACP | cytosol | 6.2.1.20 | CP000140_1_614 | -
acyl-[acyl-carrier-protein] synthetase  (n-C8:0) | ATP + ACP + octanoate => H+ + AMP + PPi + Octanoyl-ACP | cytosol | 6.2.1.20 | CP000140_1_614 | -

Subsystem: heptadecane biosynthesis